One subsystem of Lactobacillus reuteri strain 609e (Tjmoutinho/Lactobacillus), a genome-scale metabolic model of Limosilactobacillus reuteri: 15 reactions and 19 genes.
The model file names no subsystems; reactions are grouped by the subsystem or pathway that their identifiers have in BiGG, VMH, KEGG or MetaCyc, so a group may be only a fragment of its pathway.

1. ATP:D-ribose 5-phosphotransferase, EC 2.7.1.15
   ATP + D-Ribose <=> ADP + H+ + ribose-5-phosphate  (cytosol)
   Genes: 1598_._318_._peg_._183 or 1598_._318_._peg_._411

2. ATP:D-ribose-5-phosphate diphosphotransferase, EC 2.7.6.1
   ATP + ribose-5-phosphate <=> AMP + H+ + PRPP  (cytosol)
   Genes: 1598_._318_._peg_._1258 or 1598_._318_._peg_._1348

3. D-Ribose 1,5-phosphomutase, EC 5.4.2.2, 5.4.2.7
   Ribose 1-phosphate <=> ribose-5-phosphate  (cytosol)
   Genes: (1598_._318_._peg_._1103 or 1598_._318_._peg_._123 or 1598_._318_._peg_._800) or 1598_._318_._peg_._2041

4. ATP:2-dehydro-3-deoxy-D-gluconate 6-phosphotransferase, EC 2.7.1.178, 2.7.1.45
   ATP + 2-keto-3-deoxygluconate <=> ADP + H+ + 2-Keto-3-deoxy-6-phosphogluconate  (cytosol)
   Genes: 1598_._318_._peg_._1412 or 1598_._318_._peg_._197

5. 2-Deoxy-D-ribose 1-phosphate 1,5-phosphomutase, EC 5.4.2.7
   deoxyribose-1-phosphate <=> deoxyribose-5-phosphate  (cytosol)
   Genes: 1598_._318_._peg_._1103 or 1598_._318_._peg_._123 or 1598_._318_._peg_._800

6. 2-deoxy-D-ribose-5-phosphate acetaldehyde-lyase (D-glyceraldehyde-3-phosphate-forming), EC 4.1.2.4
   deoxyribose-5-phosphate <=> Acetaldehyde + Glyceraldehyde3-phosphate  (cytosol)
   Genes: 1598_._318_._peg_._124

7. Sedoheptulose-7-phosphate:D-glyceraldehyde-3-phosphate glycolaldehyde transferase, EC 2.2.1.1
   Glyceraldehyde3-phosphate + Sedoheptulose7-phosphate => ribose-5-phosphate + D-Xylulose5-phosphate  (cytosol)

8. D-Ribulose-5-phosphate 3-epimerase, EC 5.1.3.1
   D-Ribulose5-phosphate <=> D-Xylulose5-phosphate  (cytosol)
   Genes: 1598_._318_._peg_._1764 or 1598_._318_._peg_._1861

9. D-Xylulose 5-phosphate D-glyceraldehyde-3-phosphate-lyase (adding phosphate; acetyl-phosphate-forming), EC 4.1.2.22, 4.1.2.9
   Phosphate + D-Xylulose5-phosphate => H2O + Glyceraldehyde3-phosphate + Acetylphosphate  (cytosol)
   Genes: 1598_._318_._peg_._717

10. Deoxyribokinase, EC 2.7.1.15
   ADP + H+ + deoxyribose-5-phosphate <=> ATP + Thyminose  (cytosol)
   Genes: 1598_._318_._peg_._183 or 1598_._318_._peg_._411

11. ATP:D-Gluconate 6-phosphotransferase, EC 2.7.1.12
   ATP + GLCN <=> ADP + H+ + 6-Phospho-D-gluconate  (cytosol)
   Genes: (1598_._318_._peg_._1904 or 1598_._318_._peg_._1907) or (1598_._318_._peg_._1904 or 1598_._318_._peg_._1907)

12. 6-Phospho-D-gluconate:NADP+ 2-oxidoreductase (decarboxylating), EC 1.1.1.351, 1.1.1.44
   NADP + 6-Phospho-D-gluconate => NADPH + CO2 + D-Ribulose5-phosphate  (cytosol)
   Genes: 1598_._318_._peg_._696

13. D-ribose-5-phosphate aldose-ketose-isomerase, EC 5.3.1.6
   D-Ribulose5-phosphate => ribose-5-phosphate  (cytosol)

14. beta-D-Glucose-6-phosphate:NADP+ 1-oxoreductase, EC 1.1.1.49
   NADP + beta-D-Glucose 6-phosphate <=> NADPH + H+ + 6-phospho-D-glucono-1-5-lactone  (cytosol)
   Genes: 1598_._318_._peg_._697

15. 6-Phospho-D-glucono-1,5-lactone lactonohydrolase, EC 3.1.1.31
   H2O + 6-phospho-D-glucono-1-5-lactone => H+ + 6-Phospho-D-gluconate  (cytosol)
   Genes: 1598_._318_._peg_._1290

Genes: 1598_._318_._peg_._183, 1598_._318_._peg_._411, 1598_._318_._peg_._1412, 1598_._318_._peg_._197, 1598_._318_._peg_._1764, 1598_._318_._peg_._1861, 1598_._318_._peg_._1290, 1598_._318_._peg_._1103, 1598_._318_._peg_._123, 1598_._318_._peg_._800, 1598_._318_._peg_._124, 1598_._318_._peg_._1258, 1598_._318_._peg_._1348, 1598_._318_._peg_._696, 1598_._318_._peg_._717, 1598_._318_._peg_._1904, 1598_._318_._peg_._1907, 1598_._318_._peg_._697, 1598_._318_._peg_._2041

Subsystem: Pentose phosphate pathway